Zeatin biosynthesis in Enterococcus faecalis TX2137
Subsystem of AGORA2 Enterococcus faecalis TX2137, a genome-scale metabolic model of Enterococcus faecalis TX2137, version 2.01. It holds 3 reactions and 3 genes.

reaction | equation | compartment | EC | gene rule | PMID
2IPDPIPT: 2-Isopentenyl-diphosphate:ATP delta2-isopentenyltransferase | ATP + Dimethylallyl diphosphate + H+ ⇌ Isopentenyladenosine-5-triphosphate + Diphosphate | cytosol | - | WP_002401758.1 or HMPREF9494_RS13580 | -
ASAL: O-Acetyl-L-serine acetate-lyase (adding N6-substituted adenine) | O-Acetyl-L-serine + trans-Zeatin ⇌ Acetate + H+ + Lupinate | cytosol | - | WP_002363948.1 | -
IPDPIPT: 2-Isopentenyl-diphosphate:ADP delta2-isopentenyltransferase | ADP + Dimethylallyl diphosphate + H+ ⇌ Isopnetenyladenosine-5-diphosphate + Diphosphate | cytosol | - | WP_002401758.1 or HMPREF9494_RS13580 | -

Genes: WP_002401758.1, HMPREF9494_RS13580, WP_002363948.1